Cardiolipin Biosynthesis CL(i-13:0/i-24:0/i-19:0/a-17:0) (SMP0060738, PW061688)

Organism: Homo sapiens
Category: Disease

Reactions and transport
1. NADH + Dihydroxyacetone phosphate + Hydrogen Ion => NAD + Glycerol 3-phosphate; catalysed by Glycerol-3-phosphate dehydrogenase [NAD(+)], cytoplasmic (GPD1)
2. Isotridecanoyl-CoA + Glycerol 3-phosphate => Coenzyme A + LPA(i-13:0/0:0); catalysed by Glycerol-3-phosphate acyltransferase 1, mitochondrial (GPAM)
3. Isotetracosanoyl-CoA + LPA(i-13:0/0:0) => Coenzyme A + PA(i-13:0/i-24:0); catalysed by 1-acyl-sn-glycerol-3-phosphate acyltransferase epsilon (AGPAT5)
4. Cytidine triphosphate + PA(i-13:0/i-24:0) => CDP-DG(i-13:0/i-24:0) + Pyrophosphate; catalysed by Phosphatidate cytidylyltransferase 2 (CDS2); EC 2.7.7.41
5. CDP-DG(i-13:0/i-24:0) + Glycerol 3-phosphate => Cytidine monophosphate + PGP(i-13:0/i-24:0); catalysed by CDP-diacylglycerol--glycerol-3-phosphate 3-phosphatidyltransferase, mitochondrial (PGS1); EC 2.7.8.5
6. Water + PGP(i-13:0/i-24:0) => PG(i-13:0/i-24:0) + Phosphate; catalysed by Phosphatidylglycerophosphatase and protein-tyrosine phosphatase 1 (PTPMT1)
7. CDP-DG(i-19:0/a-17:0) + PG(i-13:0/i-24:0) => Cytidine monophosphate + CL(i-13:0/i-24:0/i-19:0/a-17:0); catalysed by Cardiolipin synthase (CRLS1)

Linked pathways
Glycolysis via Dihydroxyacetone phosphate

Proteins
Phosphatidate cytidylyltransferase 2 (CDS2, O95674); Cardiolipin synthase (CRLS1, Q9UJA2); CDP-diacylglycerol--glycerol-3-phosphate 3-phosphatidyltransferase, mitochondrial (PGS1, Q32NB8); Glycerol-3-phosphate acyltransferase 1, mitochondrial (GPAM, Q9HCL2); Glycerol-3-phosphate dehydrogenase [NAD(+)], cytoplasmic (GPD1, P21695); Phosphatidylglycerophosphatase and protein-tyrosine phosphatase 1 (PTPMT1, Q8WUK0); 1-acyl-sn-glycerol-3-phosphate acyltransferase epsilon (AGPAT5, Q9NUQ2)

Metabolites
CDP-DG(i-13:0/i-24:0); CDP-DG(i-19:0/a-17:0); CL(i-13:0/i-24:0/i-19:0/a-17:0); Coenzyme A; Cytidine monophosphate; Cytidine triphosphate; Dihydroxyacetone phosphate; Glycerol 3-phosphate; Hydrogen Ion; Isotetracosanoyl-CoA; Isotridecanoyl-CoA; LPA(i-13:0/0:0); NAD; NADH; PA(i-13:0/i-24:0); PG(i-13:0/i-24:0); PGP(i-13:0/i-24:0); Phosphate; Pyrophosphate; Water

Summary
Cardiolipin (CL) is an important component of the inner mitochondrial membrane where it constitutes about 20% of the total lipid composition. It is essential for the optimal function of numerous enzymes that are involved in mitochondrial energy metabolism. (Wikipedia) Cardiolipin biosynthesis occurs mainly in the mitochondria, but there also exists an alternative synthesis route for CDP-diacylglycerol that takes place in the endoplasmic reticulum. This second route may supplement this pathway. All membrane-localized enzymes are coloured dark green in the image. First, dihydroxyacetone phosphate (or glycerone phosphate) from glycolysis is used by the cytosolic enzyme glycerol-3-phosphate dehydrogenase [NAD(+)] to synthesize sn-glycerol 3-phosphate. Second, the mitochondrial outer membrane enzyme glycerol-3-phosphate acyltransferase esterifies an acyl-group to the sn-1 position of sn-glycerol 3-phosphate to form 1-acyl-sn-glycerol 3-phosphate (lysophosphatidic acid or LPA). Third, the enzyme 1-acyl-sn-glycerol-3-phosphate acyltransferase converts LPA into phosphatidic acid (PA or 1,2-diacyl-sn-glycerol 3-phosphate) by esterifying an acyl-group to the sn-2 position of the glycerol backbone. PA is then transferred to the inner mitochondrial membrane to continue cardiolipin synthesis. Fourth, magnesium-dependent phosphatidate cytidylyltransferase catalyzes the conversion of PA into CDP-diacylglycerol. Fifth, CDP-diacylglycerol--glycerol-3-phosphate 3-phosphatidyltransferase synthesizes phosphatidylglycerophosphate (PGP). Sixth, phosphatidylglycerophosphatase and protein-tyrosine phosphatase dephosphorylates PGP to form phosphatidylglycerol (PG). Last, cardiolipin synthase catalyzes the synthesis of cardiolipin by transferring a phosphatidyl group from a second CDP-diacylglycerol to PG. It requires a divalent metal cation cofactor. Newly synthesized cardiolipins undergo remodeling, a process carried out by the enzyme tafazzin. A mutated tafazzin gene disrupts this post-synthetic remodeling and causes Barth syndrome (BTHS), an X-linked human disease (PMID: 16973164). BTHS patients seem to lack acyl specificity and consequently, many potential cardiolipin species can exist (PMID: 16226238).

References
PMID 16678169, PMID 21173190, PMID 22409430, PMID 18238778, PMID 16460752, PMID 24549054, PMID 7772607, PMID 14702039, PMID 17974005